Fatty acid biosynthesis in Oligotropha carboxidovorans (strain ATCC 49405 / DSM 1227 / OM5)
Subsystem of Path2Models BMID000000140297, a genome-scale metabolic model of Oligotropha carboxidovorans (strain ATCC 49405 / DSM 1227 / OM5). It holds 44 reactions and 25 genes.
The model assigns no subsystems; reactions are grouped by the KEGG pathway of their KEGG reaction, so a group may be only a fragment of its pathway. Arrows are two-way because the pipeline did not curate directions.

1. R07765 (MNXR1839_i), EC 1.3.1.93
   H(+) + NADH(2-) + (2E)-Octadecenoyl-[acp] <=> Octadecanoyl-[acyl-carrier protein] + NAD(+)  (intracellular)
   Genes: OCAR_4499 or OCAR_4866 or OCAR_6903

2. Hexadecanoyl-[acyl-carrier protein]:malonyl-CoA C-acyltransferase(decarboxylating, oxoacyl- and enoyl-reducing) (MNXR1835_i), EC 1.3.1.9, 2.3.1.86
   H(+) + NADH(2-) + trans-Hexadec-2-enoyl-[acp] <=> NAD(+) + palmitoyl-[acyl-carrier protein]  (intracellular)
   Genes: OCAR_4499 or OCAR_4866 or OCAR_6903

3. R07762 (MNXR36453_i), EC 2.3.1.179, 2.3.1.199, 2.3.1.41
   CO(2) + 3-Oxostearoyl-[acp] + holo-[acyl-carrier protein] <=> carboxyacetyl-[acyl-carrier protein] + palmitoyl-[acyl-carrier protein]  (intracellular)
   Genes: OCAR_6366 or OCAR_6484 or OCAR_6500 or OCAR_6501 or OCAR_4498

4. Hexadecanoyl-[acyl-carrier protein:malonyl-CoA C-acyltransferase(decarboxylating, oxoacyl- and enoyl-reducing and thioester-hydrolysing) (MNXR1836_i), EC 1.3.1.10, 2.3.1.85
   H(+) + trans-Hexadec-2-enoyl-[acp] + NADPH <=> NADP(+) + palmitoyl-[acyl-carrier protein]  (intracellular)
   Genes: OCAR_4499 or OCAR_4866 or OCAR_6903

5. R07763 (MNXR192_i), EC 1.1.1.100
   H(+) + 3-Oxostearoyl-[acp] + NADPH <=> 3-Hydroxyoctadecanoyl-[acp] + NADP(+)  (intracellular)
   Genes: OCAR_6369 or OCAR_7097

6. R07764 (MNXR148_i), EC 4.2.1.134
   H2O + (2E)-Octadecenoyl-[acp] <=> 3-Hydroxyoctadecanoyl-[acp]  (intracellular)
   Genes: OCAR_5966 or OCAR_6499

7. (3R)-3-Hydroxypalmitoyl-[acyl-carrier-protein]:NADP+ oxidoreductase (MNXR190_i), EC 1.1.1.100, 2.3.1.85, 2.3.1.86
   H(+) + 3-oxopalmitoyl-[acyl-carrier protein] + NADPH <=> (3R)-3-Hydroxypalmitoyl-[acyl-carrier protein] + NADP(+)  (intracellular)
   Genes: OCAR_6369 or OCAR_7097

8. (3R)-3-Hydroxypalmitoyl-[acyl-carrier-protein] hydro-lyase (MNXR146_i), EC 2.3.1.85, 2.3.1.86, 4.2.1.59, 4.2.1.61
   H2O + trans-Hexadec-2-enoyl-[acp] <=> (3R)-3-Hydroxypalmitoyl-[acyl-carrier protein]  (intracellular)
   Genes: OCAR_4497 or OCAR_5966 or OCAR_6499

9. (3R)-3-Hydroxytetradecanoyl-[acyl-carrier-protein]:NADP+ oxidoreductase (MNXR188_i), EC 1.1.1.100, 2.3.1.85, 2.3.1.86
   H(+) + 3-Oxotetradecanoyl-[acp] + NADPH <=> (3R)-3-Hydroxytetradecanoyl-[acyl-carrier protein] + NADP(+)  (intracellular)
   Genes: OCAR_6369 or OCAR_7097

10. (3R)-3-Hydroxypalmitoyl-[acyl-carrier-protein] hydro-lyase (MNXR144_i), EC 2.3.1.85, 2.3.1.86, 4.2.1.59, 4.2.1.61
   H2O + trans-Tetradec-2-enoyl-[acp] <=> (3R)-3-Hydroxytetradecanoyl-[acyl-carrier protein]  (intracellular)
   Genes: OCAR_4497 or OCAR_5966 or OCAR_6499

11. (3R)-3-Hydroxydodecanoyl-[acyl-carrier-protein]:NADP+ oxidoreductase (MNXR186_i), EC 1.1.1.100, 2.3.1.85, 2.3.1.86
   H(+) + 3-Oxododecanoyl-[acp] + NADPH <=> (R)-3-Hydroxydodecanoyl-[acp] + NADP(+)  (intracellular)
   Genes: OCAR_6369 or OCAR_7097

12. (3R)-3-Hydroxybutanoyl-[acyl-carrier-protein] hydro-lyase (MNXR142_i), EC 2.3.1.85, 2.3.1.86, 4.2.1.58, 4.2.1.59, 4.2.1.60, 4.2.1.61
   H2O + trans-Dodec-2-enoyl-[acp] <=> (R)-3-Hydroxydodecanoyl-[acp]  (intracellular)
   Genes: OCAR_4497 or OCAR_5966 or OCAR_6499

13. (3R)-3-Hydroxydecanoyl-[acyl-carrier-protein]:NADP+ oxidoreductase (MNXR185_i), EC 1.1.1.100, 2.3.1.85, 2.3.1.86
   H(+) + 3-Oxodecanoyl-[acp] + NADPH <=> (3R)-3-Hydroxydecanoyl-[acyl-carrier protein] + NADP(+)  (intracellular)
   Genes: OCAR_6369 or OCAR_7097

14. (3R)-3-Hydroxybutanoyl-[acyl-carrier-protein] hydro-lyase (MNXR141_i), EC 2.3.1.85, 2.3.1.86, 4.2.1.58, 4.2.1.59, 4.2.1.60, 4.2.1.61
   H2O + trans-Dec-2-enoyl-[acp] <=> (3R)-3-Hydroxydecanoyl-[acyl-carrier protein]  (intracellular)
   Genes: OCAR_4497 or OCAR_5966 or OCAR_6499

15. (3R)-3-Hydroxyoctanoyl-[acyl-carrier-protein]:NADP+ oxidoreductase (MNXR196_i), EC 1.1.1.100, 2.3.1.85, 2.3.1.86
   H(+) + 3-Oxooctanoyl-[acp] + NADPH <=> (3R)-3-Hydroxyoctanoyl-[acyl-carrier protein] + NADP(+)  (intracellular)
   Genes: OCAR_6369 or OCAR_7097

16. (3R)-3-Hydroxybutanoyl-[acyl-carrier-protein] hydro-lyase (MNXR152_i), EC 2.3.1.85, 2.3.1.86, 4.2.1.58, 4.2.1.59, 4.2.1.61
   H2O + trans-Oct-2-enoyl-[acp] <=> (3R)-3-Hydroxyoctanoyl-[acyl-carrier protein]  (intracellular)
   Genes: OCAR_4497 or OCAR_5966 or OCAR_6499

17. (3R)-3-Hydroxyhexanoyl-[acyl-carrier-protein]:NADP+ oxidoreductase (MNXR195_i), EC 1.1.1.100, 2.3.1.85, 2.3.1.86
   H(+) + 3-Oxohexanoyl-[acp] + NADPH <=> (R)-3-Hydroxyhexanoyl-[acp] + NADP(+)  (intracellular)
   Genes: OCAR_6369 or OCAR_7097

18. (3R)-3-Hydroxybutanoyl-[acyl-carrier-protein] hydro-lyase (MNXR151_i), EC 2.3.1.85, 2.3.1.86, 4.2.1.58, 4.2.1.59
   H2O + trans-Hex-2-enoyl-[acp] <=> (R)-3-Hydroxyhexanoyl-[acp]  (intracellular)
   Genes: OCAR_4497 or OCAR_5966 or OCAR_6499

19. (3R)-3-Hydroxybutanoyl-[acyl-carrier protein]:NADP+ oxidoreductase (MNXR15709_i), EC 1.1.1.100, 2.3.1.85, 2.3.1.86
   H(+) + acetoacetyl-[acyl-carrier protein] + NADPH <=> NADP(+) + (3R)-3-Hydroxybutanoyl-[acyl-carrier protein]  (intracellular)
   Genes: OCAR_6369 or OCAR_7097

20. (3R)-3-Hydroxybutanoyl-[acyl-carrier-protein] hydro-lyase (MNXR7646_i), EC 4.2.1.58, 4.2.1.59
   H2O + But-2-enoyl-[acyl-carrier protein] <=> (3R)-3-Hydroxybutanoyl-[acyl-carrier protein]  (intracellular)
   Genes: OCAR_4497 or OCAR_5966 or OCAR_6499

21. Tetradecanoyl-[acyl-carrier protein]:malonyl-CoA C-acyltransferase(decarboxylating, oxoacyl- and enoyl-reducing and thioester-hydrolysing) (MNXR1832_i), EC 1.3.1.10, 2.3.1.85
   H(+) + trans-Tetradec-2-enoyl-[acp] + NADPH <=> NADP(+) + myristoyl-[acyl-carrier protein]  (intracellular)
   Genes: OCAR_4499 or OCAR_4866 or OCAR_6903

22. Tetradecanoyl-[acyl-carrier protein]:malonyl-[acyl-carrier-protein] C-acyltransferase (decarboxylating) (MNXR36129_i), EC 2.3.1.179, 2.3.1.180, 2.3.1.41, 2.3.1.85, 2.3.1.86
   CO(2) + 3-oxopalmitoyl-[acyl-carrier protein] + holo-[acyl-carrier protein] <=> carboxyacetyl-[acyl-carrier protein] + myristoyl-[acyl-carrier protein]  (intracellular)
   Genes: OCAR_6366 or OCAR_6484 or OCAR_6500 or OCAR_6501 or OCAR_4498

23. Acyl-[acyl-carrier-protein]:malonyl-[acyl-carrier-protein] C-acyltransferase (decarboxylating) (MNXR36022_i), EC 2.3.1.179, 2.3.1.180, 2.3.1.41, 2.3.1.85, 2.3.1.86
   acetyl-[acyl-carrier protein] + carboxyacetyl-[acyl-carrier protein] <=> acetoacetyl-[acyl-carrier protein] + CO(2) + holo-[acyl-carrier protein]  (intracellular)
   Genes: OCAR_4745 or OCAR_5876 or OCAR_4498 or OCAR_6366 or OCAR_6484 or OCAR_6500 or OCAR_6501

24. acetyl-CoA:[acyl-carrier-protein] S-acetyltransferase (MNXR35617_i), EC 2.3.1.179, 2.3.1.180, 2.3.1.38, 2.3.1.41, 2.3.1.85, 2.3.1.86
   CoA + acetyl-[acyl-carrier protein] <=> acetyl-CoA(4-) + holo-[acyl-carrier protein]  (intracellular)
   Genes: OCAR_4745 or OCAR_5876

25. dodecanoyl-[acyl-carrier-protein]:malonyl-[acyl-carrier-protein] C-acyltransferase (decarboxylating) (MNXR54913_i), EC 2.3.1.179, 2.3.1.180, 2.3.1.41, 2.3.1.85, 2.3.1.86
   CO(2) + 3-Oxotetradecanoyl-[acp] + holo-[acyl-carrier protein] <=> carboxyacetyl-[acyl-carrier protein] + a dodecanoyl-[acp]  (intracellular)
   Genes: OCAR_6366 or OCAR_6484 or OCAR_6500 or OCAR_6501 or OCAR_4498

26. Dodecanoyl-[acyl-carrier protein]:malonyl-CoA C-acyltransferase(decarboxylating, oxoacyl- and enoyl-reducing) (MNXR55308_i), EC 1.3.1.9, 2.3.1.86
   H(+) + NADH(2-) + trans-Dodec-2-enoyl-[acp] <=> a dodecanoyl-[acp] + NAD(+)  (intracellular)
   Genes: OCAR_4499 or OCAR_4866 or OCAR_6903

27. Dodecanoyl-[acyl-carrier protein]: malonyl-CoA C-acyltransferase(decarboxylating, oxoacyl- and enoyl-reducing and thioester-hydrolysing) (MNXR55309_i), EC 1.3.1.10, 2.3.1.85
   H(+) + trans-Dodec-2-enoyl-[acp] + NADPH <=> NADP(+) + a dodecanoyl-[acp]  (intracellular)
   Genes: OCAR_4499 or OCAR_4866 or OCAR_6903

28. Dodecanoyl-[acyl-carrier-protein] hydrolase (MNXR36855_i), EC 3.1.2.14, 3.1.2.21
   H2O + a dodecanoyl-[acp] <=> H(+) + laurate + holo-[acyl-carrier protein]  (intracellular)

29. Decanoyl-[acyl-carrier protein]:malonyl-[acyl-carrier-protein] C-acyltransferase (decarboxylating) (MNXR36128_i), EC 2.3.1.179, 2.3.1.180, 2.3.1.41, 2.3.1.85, 2.3.1.86
   CO(2) + 3-Oxododecanoyl-[acp] + holo-[acyl-carrier protein] <=> decanoyl-[acyl-carrier protein] + carboxyacetyl-[acyl-carrier protein]  (intracellular)
   Genes: OCAR_6366 or OCAR_6484 or OCAR_6500 or OCAR_6501 or OCAR_4498

30. Decanoyl-[acyl-carrier protein]:malonyl-CoA C-acyltransferase(decarboxylating, oxoacyl- and enoyl-reducing) (MNXR1825_i), EC 1.3.1.9, 2.3.1.86
   H(+) + NADH(2-) + trans-Dec-2-enoyl-[acp] <=> decanoyl-[acyl-carrier protein] + NAD(+)  (intracellular)
   Genes: OCAR_4499 or OCAR_4866 or OCAR_6903

31. Decanoyl-[acyl-carrier protein]:malonyl-CoA C-acyltransferase(decarboxylating, oxoacyl- and enoyl-reducing and thioester-hydrolysing) (MNXR1826_i), EC 1.3.1.10, 2.3.1.85
   H(+) + trans-Dec-2-enoyl-[acp] + NADPH <=> decanoyl-[acyl-carrier protein] + NADP(+)  (intracellular)
   Genes: OCAR_4499 or OCAR_4866 or OCAR_6903

32. Octanoyl-[acyl-carrier protein]:malonyl-CoA C-acyltransferase(decarboxylating, oxoacyl- and enoyl-reducing and thioester-hydrolysing) (MNXR1848_i), EC 1.3.1.10, 2.3.1.85
   H(+) + trans-Oct-2-enoyl-[acp] + NADPH <=> NADP(+) + octanoyl-[acyl-carrier protein]  (intracellular)
   Genes: OCAR_4499 or OCAR_4866 or OCAR_6903

33. Hexanoyl-[acyl-carrier protein]:oxoacyl- and enoyl-reducing and thioester-hydrolysing) (MNXR1846_i), EC 1.3.1.10, 2.3.1.85
   H(+) + trans-Hex-2-enoyl-[acp] + NADPH <=> Hexanoyl-[acp] + NADP(+)  (intracellular)
   Genes: OCAR_4499 or OCAR_4866 or OCAR_6903

34. hexanoyl-[acyl-carrier protein]:malonyl-[acyl-carrier-protein] C-acyltransferase (decarboxylating) (MNXR36126_i), EC 2.3.1.179, 2.3.1.180, 2.3.1.41, 2.3.1.85, 2.3.1.86
   CO(2) + 3-Oxooctanoyl-[acp] + holo-[acyl-carrier protein] <=> carboxyacetyl-[acyl-carrier protein] + Hexanoyl-[acp]  (intracellular)
   Genes: OCAR_6366 or OCAR_6484 or OCAR_6500 or OCAR_6501 or OCAR_4498

35. Hexanoyl-[acyl-carrier protein]:malonyl-CoA C-acyltransferase(decarboxylating, oxoacyl- and enoyl-reducing) (MNXR1845_i), EC 1.3.1.9, 2.3.1.86
   H(+) + NADH(2-) + trans-Hex-2-enoyl-[acp] <=> Hexanoyl-[acp] + NAD(+)  (intracellular)
   Genes: OCAR_4499 or OCAR_4866 or OCAR_6903

36. Tetradecanoyl-[acyl-carrier protein]:malonyl-CoA C-acyltransferase(decarboxylating, oxoacyl- and enoyl-reducing) (MNXR1831_i), EC 1.3.1.9, 2.3.1.86
   H(+) + NADH(2-) + trans-Tetradec-2-enoyl-[acp] <=> myristoyl-[acyl-carrier protein] + NAD(+)  (intracellular)
   Genes: OCAR_4499 or OCAR_4866 or OCAR_6903

37. Octanoyl-[acyl-carrier protein]:malonyl-CoA C-acyltransferase(decarboxylating, oxoacyl- and enoyl-reducing) (MNXR1847_i), EC 1.3.1.9, 2.3.1.86
   H(+) + NADH(2-) + trans-Oct-2-enoyl-[acp] <=> NAD(+) + octanoyl-[acyl-carrier protein]  (intracellular)
   Genes: OCAR_4499 or OCAR_4866 or OCAR_6903

38. Butyryl-[acyl-carrier protein]:malonyl-CoA C-acyltransferase(decarboxylating, oxoacyl- and enoyl-reducing) (MNXR1843_i), EC 1.3.1.9, 2.3.1.86
   H(+) + NADH(2-) + But-2-enoyl-[acyl-carrier protein] <=> Butyryl-[acp] + NAD(+)  (intracellular)
   Genes: OCAR_4499 or OCAR_4866 or OCAR_6903

39. butyryl-[acyl-carrier protein]:malonyl-[acyl-carrier-protein] C-acyltransferase (decarboxylating) (MNXR36125_i), EC 2.3.1.179, 2.3.1.180, 2.3.1.41, 2.3.1.85, 2.3.1.86
   CO(2) + 3-Oxohexanoyl-[acp] + holo-[acyl-carrier protein] <=> carboxyacetyl-[acyl-carrier protein] + Butyryl-[acp]  (intracellular)
   Genes: OCAR_6366 or OCAR_6484 or OCAR_6500 or OCAR_6501 or OCAR_4498

40. Butyryl-[acyl-carrier protein]:malonyl-CoA C-acyltransferase(decarboxylating, oxoacyl- and enoyl-reducing and thioester-hydrolysing) (MNXR1844_i), EC 1.3.1.10
   H(+) + But-2-enoyl-[acyl-carrier protein] + NADPH <=> Butyryl-[acp] + NADP(+)  (intracellular)
   Genes: OCAR_4499 or OCAR_4866 or OCAR_6903

41. Octanoyl-[acyl-carrier protein]:malonyl-[acyl-carrier-protein] C-acyltransferase (decarboxylating) (MNXR36127_i), EC 2.3.1.179, 2.3.1.180, 2.3.1.41, 2.3.1.85, 2.3.1.86
   CO(2) + 3-Oxodecanoyl-[acp] + holo-[acyl-carrier protein] <=> carboxyacetyl-[acyl-carrier protein] + octanoyl-[acyl-carrier protein]  (intracellular)
   Genes: OCAR_6366 or OCAR_6484 or OCAR_6500 or OCAR_6501 or OCAR_4498

42. Malonyl-CoA:[acyl-carrier-protein] S-malonyltransferase (MNXR35619_i), EC 2.3.1.0, 2.3.1.39, 2.3.1.85, 2.3.1.86
   CoA + carboxyacetyl-[acyl-carrier protein] <=> malonyl-CoA(5-) + holo-[acyl-carrier protein]  (intracellular)
   Genes: OCAR_6370 or OCAR_6866

43. Acetyl-CoA:carbon-dioxide ligase (ADP-forming) (MNXR358_i), EC 6.4.1.2
   H(+) + malonyl-CoA(5-) + ADP + phosphate <=> acetyl-CoA(4-) + ATP + bicarbonate  (intracellular)
   Genes: OCAR_4079 or OCAR_4479 or OCAR_5979 or OCAR_5980

44. Palmitate:CoA ligase (AMP-forming) (MNXR2003_i), EC 6.2.1.12, 6.2.1.3
   diphosphate(3-) + AMP + palmitoyl-CoA <=> palmitate + CoA + ATP  (intracellular)
   Genes: OCAR_7378 or MetaCyc_GJPZ_766_MONOMER or MetaCyc_GJPZ_782_MONOMER or MetaCyc_GJPZ_1254_MONOMER

Genes: OCAR_4499, OCAR_4866, OCAR_6903, OCAR_5966, OCAR_6499, OCAR_6366, OCAR_6484, OCAR_6500, OCAR_6501, OCAR_4498, OCAR_6369, OCAR_7097, OCAR_4745, OCAR_5876, OCAR_4497, OCAR_6370, OCAR_6866, OCAR_7378, MetaCyc_GJPZ_766_MONOMER, MetaCyc_GJPZ_782_MONOMER, MetaCyc_GJPZ_1254_MONOMER, OCAR_4079, OCAR_4479, OCAR_5979, OCAR_5980